Pathway: Biosynthesis of secondary metabolites - Vigna angularis (adzuki bean) (part 1 of 6)
KEGG pathway var01110
Organism: Vigna angularis (adzuki bean) (Eukaryotes > Plants > Eudicots > Pea family)
Derived from the reference map by orthology, which does not show that the pathway is active here.
Class: Pathway map

[Phytosterol biosynthesis, squalene 2,3-epoxide => campesterol/sitosterol (module M00917, complete in this genome)]
1) (S)-2,3-Epoxysqualene <=> Cycloartenol (R03200, EC 5.4.99.8). Catalysed by cycloartenol synthase: 108343827, 108345659, 108346678.
2) Cycloartenol <=> 24-Methylidenecycloartanol. Cycloartenol + S-Adenosyl-L-methionine <=> 24-Methylidenecycloartanol + S-Adenosyl-L-homocysteine (R07481, EC 2.1.1.41). Catalysed by sterol 24-C-methyltransferase: 108332339.
3) 24-Methylidenecycloartanol <=> 3beta-Hydroxy-4beta,14alpha-dimethyl-9beta,19-cyclo-5alpha-ergost-24(24(1))-en-4alpha-carboxylate. 24-Methylidenecycloartanol + 6 Ferrocytochrome b5 + 3 Oxygen + 6 H+ <=> 3beta-Hydroxy-4beta,14alpha-dimethyl-9beta,19-cyclo-5alpha-ergost-24(24(1))-en-4alpha-carboxylate + 6 Ferricytochrome b5 + 4 H2O (R12377, EC 1.14.18.10). Catalysed by plant 4,4-dimethylsterol C-4alpha-methyl-monooxygenase: 108324101, 108328655.
4) 3beta-Hydroxy-4beta,14alpha-dimethyl-9beta,19-cyclo-5alpha-ergost-24(24(1))-en-4alpha-carboxylate <=> Cycloeucalenone. 3beta-Hydroxy-4beta,14alpha-dimethyl-9beta,19-cyclo-5alpha-ergost-24(24(1))-en-4alpha-carboxylate + NAD+ <=> Cycloeucalenone + NADH + CO2 + H+ (R12371, EC 1.1.1.418). Catalysed by plant 3beta-hydroxysteroid-4alpha-carboxylate 3-dehydrogenase: 108330047, 108340625.
5) Cycloeucalenone <=> Cycloeucalenol. Reaction R12399. No gene is listed for this step.
6) Cycloeucalenol <=> Obtusifoliol (R03775, EC 5.5.1.9). Catalysed by cycloeucalenol cycloisomerase: 108322558.
7) Obtusifoliol <=> 4alpha-Methyl-5alpha-ergosta-8,14,24(28)-trien-3beta-ol. Obtusifoliol + 3 [Reduced NADPH---hemoprotein reductase] + 3 Oxygen <=> 4alpha-Methyl-5alpha-ergosta-8,14,24(28)-trien-3beta-ol + Formate + 3 [Oxidized NADPH---hemoprotein reductase] + 4 H2O (R05731, EC 1.14.14.154). Catalysed by sterol 14alpha-demethylase: 108347419.
8) 4alpha-Methyl-5alpha-ergosta-8,14,24(28)-trien-3beta-ol <=> 4alpha-Methylfecosterol. 4alpha-Methyl-5alpha-ergosta-8,14,24(28)-trien-3beta-ol + NADPH + H+ <=> 4alpha-Methylfecosterol + NADP+ (R07483, EC 1.3.1.70). Catalysed by Delta14-sterol reductase: 108326294.
9) 4alpha-Methylfecosterol <=> 24-Methylenelophenol (R07484, EC 5.3.3.5). Catalysed by cholestenol Delta-isomerase: 108344937.
10) 24-Methylenelophenol <=> 24-Ethylidenelophenol. S-Adenosyl-L-methionine + 24-Methylenelophenol <=> S-Adenosyl-L-homocysteine + 24-Ethylidenelophenol (R05776, EC 2.1.1.143). Catalysed by 24-methylenesterol C-methyltransferase: 108337167, 108340969.
11) 24-Ethylidenelophenol <=> 4alpha-Carboxy-stigmasta-7,24(24(1))-dien-3beta-ol. 24-Ethylidenelophenol + 6 Ferrocytochrome b5 + 3 Oxygen + 6 H+ <=> 4alpha-Carboxy-stigmasta-7,24(24(1))-dien-3beta-ol + 6 Ferricytochrome b5 + 4 H2O (R12379, EC 1.14.18.11). Catalysed by plant 4alpha-monomethylsterol monooxygenase: 108323132, 108323139.
12) 4alpha-Carboxy-stigmasta-7,24(24(1))-dien-3beta-ol <=> Avenastenone. 4alpha-Carboxy-stigmasta-7,24(24(1))-dien-3beta-ol + NAD+ <=> Avenastenone + NADH + CO2 + H+ (R12376, EC 1.1.1.418). Catalysed by plant 3beta-hydroxysteroid-4alpha-carboxylate 3-dehydrogenase: 108330047, 108340625.
13) Avenastenone <=> Delta7-Avenasterol. Reaction R12401. No gene is listed for this step.
14) Delta7-Avenasterol <=> 5-Dehydroavenasterol. Delta7-Avenasterol + 2 Ferrocytochrome b5 + Oxygen + 2 H+ <=> 5-Dehydroavenasterol + 2 Ferricytochrome b5 + 2 H2O (R07486, EC 1.14.19.20). Catalysed by Delta7-sterol 5-desaturase: 108345518.
15) 5-Dehydroavenasterol <=> Isofucosterol (R07487, EC 1.3.1.21). Catalysed by 7-dehydrocholesterol reductase: 108320607.
16) Isofucosterol <=> beta-Sitosterol. Isofucosterol + NADPH + H+ <=> beta-Sitosterol + NADP+ (R07488, EC 1.3.1.-). Catalysed by Delta24-sterol reductase: 108340606.
17) From the product of step 9: 24-Methylenelophenol <=> 3beta-Hydroxyergosta-7,24(24(1))-dien-4alpha-carboxylate. 24-Methylenelophenol + 6 Ferrocytochrome b5 + 3 Oxygen + 6 H+ <=> 3beta-Hydroxyergosta-7,24(24(1))-dien-4alpha-carboxylate + 6 Ferricytochrome b5 + 4 H2O (R12378, EC 1.14.18.11). Catalysed by plant 4alpha-monomethylsterol monooxygenase: 108323132, 108323139.
18) 3beta-Hydroxyergosta-7,24(24(1))-dien-4alpha-carboxylate <=> Episterone. 3beta-Hydroxyergosta-7,24(24(1))-dien-4alpha-carboxylate + NAD+ <=> Episterone + NADH + CO2 + H+ (R12375, EC 1.1.1.418). Catalysed by plant 3beta-hydroxysteroid-4alpha-carboxylate 3-dehydrogenase: 108330047, 108340625.
19) Episterone <=> Episterol. Reaction R12400. No gene is listed for this step.
20) Episterol <=> 5-Dehydroepisterol. Episterol + 2 Ferrocytochrome b5 + Oxygen + 2 H+ <=> 5-Dehydroepisterol + 2 Ferricytochrome b5 + 2 H2O (R07491, EC 1.14.19.20). Catalysed by Delta7-sterol 5-desaturase: 108345518.
21) 5-Dehydroepisterol <=> 24-Methylenecholesterol (R07492, EC 1.3.1.21). Catalysed by 7-dehydrocholesterol reductase: 108320607.
22) 24-Methylenecholesterol <=> Campesterol. 24-Methylenecholesterol + NADPH + H+ <=> Campesterol + NADP+ (R07493, EC 1.3.1.-). Catalysed by Delta24-sterol reductase: 108340606.

[Jasmonic acid biosynthesis (module M00113, complete in this genome)]
1) (9Z,12Z,15Z)-Octadecatrienoic acid <=> 13(S)-HPOT. (9Z,12Z,15Z)-Octadecatrienoic acid + Oxygen <=> 13(S)-HPOT (R07869, EC 1.13.11.12). Catalysed by lipoxygenase: 108318688, 108319146, 108319980, 108319986, 108340288, 108341692, 108345553, 108347100, 108347472, 128196372, 128196373.
2) 13(S)-HPOT <=> (9Z,15Z)-(13S)-12,13-Epoxyoctadeca-9,11,15-trienoic acid. 13(S)-HPOT <=> (9Z,15Z)-(13S)-12,13-Epoxyoctadeca-9,11,15-trienoic acid + H2O (R07863, EC 4.2.1.92). Catalysed by hydroperoxide dehydratase: 108325614, 108330719, 108335217, 108339581, 108341943.
3) (9Z,15Z)-(13S)-12,13-Epoxyoctadeca-9,11,15-trienoic acid <=> (9S,13S,15Z)-12-Oxophyto-10,15-dienoate (R03402, EC 5.3.99.6). Catalysed by allene oxide cyclase: 108327936, 108335689, 108344735.
4) (9S,13S,15Z)-12-Oxophyto-10,15-dienoate <=> (9S,13S,15Z)-12-Oxo-10,11-dihydrophyto-15-enoate. (9S,13S,15Z)-12-Oxo-10,11-dihydrophyto-15-enoate + NADP+ <=> (9S,13S,15Z)-12-Oxophyto-10,15-dienoate + NADPH + H+ (R03401, EC 1.3.1.42). Catalysed by 12-oxophytodienoic acid reductase: 108320830, 108320895, 108320907, 108320908, 108335173, 108337262, 108338315, 108338316, 108339776, 108342910.
5) (9S,13S,15Z)-12-Oxo-10,11-dihydrophyto-15-enoate <=> OPC8-CoA. ATP + (9S,13S,15Z)-12-Oxo-10,11-dihydrophyto-15-enoate + CoA <=> AMP + Diphosphate + OPC8-CoA (R07887, EC 6.2.1.-). Catalysed by OPC-8:0 CoA ligase 1: 108321978, 108338024.
6) OPC8-CoA <=> trans-2-Enoyl-OPC8-CoA. OPC8-CoA + FAD <=> trans-2-Enoyl-OPC8-CoA + FADH2 (R07888, EC 1.3.3.6). Catalysed by acyl-CoA oxidase: 108336013, 108340382, 108340383, 108344114, 108344951, 108347519.
7) trans-2-Enoyl-OPC8-CoA <=> 3-Oxo-OPC8-CoA. 3-Hydroxy-OPC8-CoA <=> trans-2-Enoyl-OPC8-CoA + H2O (R07889, EC 4.2.1.17). Catalysed by enoyl-CoA hydratase/3-hydroxyacyl-CoA dehydrogenase: 108342169, 108342180, 108345899. Alternatively: 3-Hydroxy-OPC8-CoA + NAD+ <=> 3-Oxo-OPC8-CoA + NADH + H+ (R07890, EC 1.1.1.211, 1.1.1.35). Catalysed by enoyl-CoA hydratase/3-hydroxyacyl-CoA dehydrogenase: 108342169, 108342180, 108345899.
8) 3-Oxo-OPC8-CoA <=> OPC6-CoA. OPC6-CoA + Acetyl-CoA <=> CoA + 3-Oxo-OPC8-CoA (R07891, EC 2.3.1.16). Catalysed by acetyl-CoA acyltransferase 1: 108326422.
9) OPC6-CoA <=> trans-2-Enoyl-OPC6-CoA. OPC6-CoA + FAD <=> trans-2-Enoyl-OPC6-CoA + FADH2 (R07892, EC 1.3.3.6). Catalysed by acyl-CoA oxidase: 108336013, 108340382, 108340383, 108344114, 108344951, 108347519.
10) trans-2-Enoyl-OPC6-CoA <=> 3-Oxo-OPC6-CoA. 3-Hydroxy-OPC6-CoA <=> trans-2-Enoyl-OPC6-CoA + H2O (R07893, EC 4.2.1.17). Catalysed by enoyl-CoA hydratase/3-hydroxyacyl-CoA dehydrogenase: 108342169, 108342180, 108345899. Alternatively: 3-Hydroxy-OPC6-CoA + NAD+ <=> 3-Oxo-OPC6-CoA + NADH + H+ (R07894, EC 1.1.1.211, 1.1.1.35). Catalysed by enoyl-CoA hydratase/3-hydroxyacyl-CoA dehydrogenase: 108342169, 108342180, 108345899.
11) 3-Oxo-OPC6-CoA <=> OPC4-CoA. OPC4-CoA + Acetyl-CoA <=> CoA + 3-Oxo-OPC6-CoA (R07895, EC 2.3.1.16). Catalysed by acetyl-CoA acyltransferase 1: 108326422.
12) OPC4-CoA <=> trans-2-Enoyl-OPC4-CoA. OPC4-CoA + FAD <=> trans-2-Enoyl-OPC4-CoA + FADH2 (R07896, EC 1.3.3.6). Catalysed by acyl-CoA oxidase: 108336013, 108340382, 108340383, 108344114, 108344951, 108347519.
13) trans-2-Enoyl-OPC4-CoA <=> 3-Oxo-OPC4-CoA. 3-Hydroxy-OPC4-CoA <=> trans-2-Enoyl-OPC4-CoA + H2O (R07897, EC 4.2.1.17). Catalysed by enoyl-CoA hydratase/3-hydroxyacyl-CoA dehydrogenase: 108342169, 108342180, 108345899. Alternatively: 3-Hydroxy-OPC4-CoA + NAD+ <=> 3-Oxo-OPC4-CoA + NADH + H+ (R07898, EC 1.1.1.211, 1.1.1.35). Catalysed by enoyl-CoA hydratase/3-hydroxyacyl-CoA dehydrogenase: 108342169, 108342180, 108345899.
14) 3-Oxo-OPC4-CoA <=> (+)-7-Isojasmonic acid CoA. (+)-7-Isojasmonic acid CoA + Acetyl-CoA <=> CoA + 3-Oxo-OPC4-CoA (R07899, EC 2.3.1.16). Catalysed by acetyl-CoA acyltransferase 1: 108326422.
15) (+)-7-Isojasmonic acid CoA => (+)-7-Isojasmonic acid. Reaction R07902. No gene is listed for this step.

[Monolignol biosynthesis, phenylalanine/tyrosine => monolignol (module M00039, complete in this genome)]
1) L-Phenylalanine <=> trans-Cinnamate. L-Phenylalanine <=> trans-Cinnamate + Ammonia (R00697, EC 4.3.1.24). Catalysed by phenylalanine ammonia-lyase: 108322393, 108322394, 108324009, 108324188, 108324227, 108326061, 108337955.
2) trans-Cinnamate <=> 4-Coumarate. trans-Cinnamate + [Reduced NADPH---hemoprotein reductase] + Oxygen <=> 4-Coumarate + [Oxidized NADPH---hemoprotein reductase] + H2O (R02253, EC 1.14.14.91). Catalysed by trans-cinnamate 4-monooxygenase: 108325108, 108338193, 108341749.
3) New starting compound: L-Tyrosine <=> 4-Coumarate. Reaction R00737. No gene is listed for this step.
4) 4-Coumarate <=> p-Coumaroyl-CoA. ATP + 4-Coumarate + CoA <=> AMP + Diphosphate + p-Coumaroyl-CoA (R01616, EC 6.2.1.12). Catalysed by 4-coumarate--CoA ligase: 108320913, 108322006, 108322133, 108322156, 108322188, 108322554, 108333016, 108333968, 108335989, 108340004, 108341430, 108343957, 108344458.
5) p-Coumaroyl-CoA <=> 4-Hydroxycinnamyl aldehyde. 4-Hydroxycinnamyl aldehyde + CoA + NADP+ <=> p-Coumaroyl-CoA + NADPH + H+ (R01615, EC 1.2.1.44). Catalysed by cinnamoyl-CoA reductase: 108320633, 108334476.
6) 4-Hydroxycinnamyl aldehyde <=> 4-Coumaryl alcohol. 4-Hydroxycinnamyl aldehyde + NADPH + H+ <=> 4-Coumaryl alcohol + NADP+ (R07437, EC 1.1.1.195). Catalysed by cinnamyl-alcohol dehydrogenase: 108323867, 108324866, 108337139, 108341876; cinnamyl-alcohol dehydrogenase: 108319380, 108319384, 108319387, 108319395, 108341889.
7) From the product of step 4: p-Coumaroyl-CoA <=> 4-Coumaroylshikimate. p-Coumaroyl-CoA + Shikimate <=> CoA + 4-Coumaroylshikimate (R02416, EC 2.3.1.133). Catalysed by shikimate O-hydroxycinnamoyltransferase: 108320436, 108320670, 108322157, 108327506, 108327969, 108328104, 108332986, 108333279, 108334012, 108340936, 108341411, 108342055, 108344777, 108345150, 108345236, 108346708.
8) 4-Coumaroylshikimate <=> 5-O-Caffeoylshikimic acid. 4-Coumaroylshikimate + [Reduced NADPH---hemoprotein reductase] + Oxygen <=> 5-O-Caffeoylshikimic acid + [Oxidized NADPH---hemoprotein reductase] + H2O (R06582, EC 1.14.14.96). Catalysed by 5-O-(4-coumaroyl)-D-quinate 3'-monooxygenase: 108346061.
9) 5-O-Caffeoylshikimic acid <=> Caffeoyl-CoA. 5-O-Caffeoylshikimic acid + CoA <=> Caffeoyl-CoA + Shikimate (R07433, EC 2.3.1.133). Catalysed by shikimate O-hydroxycinnamoyltransferase: 108320436, 108320670, 108322157, 108327506, 108327969, 108328104, 108332986, 108333279, 108334012, 108340936, 108341411, 108342055, 108344777, 108345150, 108345236, 108346708.
10) Caffeoyl-CoA <=> Feruloyl-CoA. S-Adenosyl-L-methionine + Caffeoyl-CoA <=> S-Adenosyl-L-homocysteine + Feruloyl-CoA (R01942, EC 2.1.1.104). Catalysed by caffeoyl-CoA O-methyltransferase: 108335258, 108335869, 108336243, 108340257, 108343562, 108344892, 108347170, 108347202, 108347316, 128196442.
11) Feruloyl-CoA <=> Coniferyl aldehyde. Coniferyl aldehyde + CoA + NADP+ <=> Feruloyl-CoA + NADPH + H+ (R02193, EC 1.2.1.44). Catalysed by cinnamoyl-CoA reductase: 108320633, 108334476.
12) Coniferyl aldehyde <=> Coniferyl alcohol. Coniferyl alcohol + NADP+ <=> Coniferyl aldehyde + NADPH + H+ (R02593, EC 1.1.1.195). Catalysed by cinnamyl-alcohol dehydrogenase: 108323867, 108324866, 108337139, 108341876; cinnamyl-alcohol dehydrogenase: 108319380, 108319384, 108319387, 108319395, 108341889.
13) From the product of step 11: Coniferyl aldehyde <=> 5-Hydroxyconiferaldehyde. Coniferyl aldehyde + NADPH + H+ + Oxygen <=> 5-Hydroxyconiferaldehyde + NADP+ + H2O (R06572, EC 1.14.13.-). Catalysed by ferulate-5-hydroxylase: 108333665, 108335166.
14) 5-Hydroxyconiferaldehyde <=> Sinapoyl aldehyde. 5-Hydroxyconiferaldehyde + S-Adenosyl-L-methionine <=> Sinapoyl aldehyde + S-Adenosyl-L-homocysteine (R06576, EC 2.1.1.68). Catalysed by caffeic acid 3-O-methyltransferase / acetylserotonin O-methyltransferase / flavone 3'-O-methyltransferase: 108322235, 108322321, 108331569, 108332176, 108337604, 108347163.
15) Sinapoyl aldehyde <=> Sinapyl alcohol. Sinapyl alcohol + NADP+ <=> Sinapoyl aldehyde + NADPH + H+ (R03918, EC 1.1.1.195). Catalysed by cinnamyl-alcohol dehydrogenase: 108323867, 108324866, 108337139, 108341876; cinnamyl-alcohol dehydrogenase: 108319380, 108319384, 108319387, 108319395, 108341889.

[Tocopherol/tocotorienol biosynthesis, homogentisate + phytyl/geranylgeranyl-PP => tocopherol/tocotorienol (module M00112, complete in this genome)]
1) Phytyl diphosphate + Homogentisate <=> 2-Methyl-6-phytylquinol. Phytyl diphosphate + Homogentisate <=> 2-Methyl-6-phytylquinol + Diphosphate + CO2 (R07500, EC 2.5.1.115). Catalysed by homogentisate phytyltransferase / homogentisate geranylgeranyltransferase: 108322189, 108322537, 108324509, 108324510, 108324512, 108324513, 108324514, 108324515, 108324517, 108324519, 108324521, 108325334, 108325650, 108325763.
2) 2-Methyl-6-phytylquinol <=> 2,3-Dimethyl-5-phytylquinol. 2-Methyl-6-phytylquinol + S-Adenosyl-L-methionine <=> 2,3-Dimethyl-5-phytylquinol + S-Adenosyl-L-homocysteine (R07501, EC 2.1.1.295). Catalysed by MPBQ/MSBQ methyltransferase: 108324031, 108326079.
3) 2,3-Dimethyl-5-phytylquinol <=> gamma-Tocopherol (R07502, EC 5.5.1.24). Catalysed by tocopherol cyclase: 108318687.
4) gamma-Tocopherol <=> alpha-Tocopherol. S-Adenosyl-L-methionine + gamma-Tocopherol <=> S-Adenosyl-L-homocysteine + alpha-Tocopherol (R07236, EC 2.1.1.95). Catalysed by tocopherol O-methyltransferase: 108339045, 108339528.
5) From the product of step 1: 2-Methyl-6-phytylquinol <=> delta-Tocopherol (R07503, EC 5.5.1.24). Catalysed by tocopherol cyclase: 108318687.
6) delta-Tocopherol <=> beta-Tocopherol. delta-Tocopherol + S-Adenosyl-L-methionine <=> beta-Tocopherol + S-Adenosyl-L-homocysteine (R07504, EC 2.1.1.95). Catalysed by tocopherol O-methyltransferase: 108339045, 108339528.
7) From the substrate of step 1: Geranylgeranyl diphosphate + Homogentisate <=> 6-Geranylgeranyl-2-methylbenzene-1,4-diol. Geranylgeranyl diphosphate + Homogentisate <=> Diphosphate + 6-Geranylgeranyl-2-methylbenzene-1,4-diol + CO2 (R10708, EC 2.5.1.116). Catalysed by homogentisate phytyltransferase / homogentisate geranylgeranyltransferase: 108322189, 108322537, 108324509, 108324510, 108324512, 108324513, 108324514, 108324515, 108324517, 108324519, 108324521, 108325334, 108325650, 108325763.
8) 6-Geranylgeranyl-2-methylbenzene-1,4-diol <=> 6-Geranylgeranyl-2,3-dimethylbenzene-1,4-diol. S-Adenosyl-L-methionine + 6-Geranylgeranyl-2-methylbenzene-1,4-diol <=> S-Adenosyl-L-homocysteine + 6-Geranylgeranyl-2,3-dimethylbenzene-1,4-diol (R10710, EC 2.1.1.295). Catalysed by MPBQ/MSBQ methyltransferase: 108324031, 108326079.
9) 6-Geranylgeranyl-2,3-dimethylbenzene-1,4-diol <=> gamma-Tocotrienol. gamma-Tocotrienol <=> 6-Geranylgeranyl-2,3-dimethylbenzene-1,4-diol (R10624, EC 5.5.1.24). Catalysed by tocopherol cyclase: 108318687.
10) gamma-Tocotrienol <=> alpha-Tocotrienol. S-Adenosyl-L-methionine + gamma-Tocotrienol <=> S-Adenosyl-L-homocysteine + alpha-Tocotrienol (R10491, EC 2.1.1.95). Catalysed by tocopherol O-methyltransferase: 108339045, 108339528.
11) From the product of step 7: 6-Geranylgeranyl-2-methylbenzene-1,4-diol <=> delta-Tocotrienol. delta-Tocotrienol <=> 6-Geranylgeranyl-2-methylbenzene-1,4-diol (R10623, EC 5.5.1.24). Catalysed by tocopherol cyclase: 108318687.
12) delta-Tocotrienol <=> beta-Tocotrienol. S-Adenosyl-L-methionine + delta-Tocotrienol <=> S-Adenosyl-L-homocysteine + beta-Tocotrienol (R10492, EC 2.1.1.95). Catalysed by tocopherol O-methyltransferase: 108339045, 108339528.

[Lycopene biosynthesis, geranylgeranyl-PP => lycopene (module M00097, complete in this genome)]
1) Geranylgeranyl diphosphate <=> Prephytoene diphosphate. 2 Geranylgeranyl diphosphate <=> Diphosphate + Prephytoene diphosphate (R02065, EC 2.5.1.32). Catalysed by 15-cis-phytoene synthase: 108320759, 108337105, 108338398, 108341852.
2) Prephytoene diphosphate <=> 15-cis-Phytoene. Prephytoene diphosphate <=> Diphosphate + 15-cis-Phytoene (R04218, EC 2.5.1.32). Catalysed by 15-cis-phytoene synthase: 108320759, 108337105, 108338398, 108341852.
3) 15-cis-Phytoene <=> 15,9'-dicis-Phytofluene. 15-cis-Phytoene + Plastoquinone <=> 15,9'-dicis-Phytofluene + Plastoquinol (R09653, EC 1.3.5.5). Catalysed by 15-cis-phytoene desaturase: 108318944.
4) 15,9'-dicis-Phytofluene <=> 9,15,9'-tricis-zeta-Carotene. 15,9'-dicis-Phytofluene + Plastoquinone <=> 9,15,9'-tricis-zeta-Carotene + Plastoquinol (R09654, EC 1.3.5.5). Catalysed by 15-cis-phytoene desaturase: 108318944.
5) 9,15,9'-tricis-zeta-Carotene <=> 9,9'-dicis-zeta-Carotene (R09655, EC 5.2.1.12). Catalysed by zeta-carotene isomerase: 108318983.
6) 9,9'-dicis-zeta-Carotene <=> 7,9,9'-tricis-Neurosporene. 9,9'-dicis-zeta-Carotene + Quinone <=> 7,9,9'-tricis-Neurosporene + Hydroquinone (R09656, EC 1.3.5.6). Catalysed by zeta-carotene desaturase: 108345914.
7) 7,9,9'-tricis-Neurosporene <=> 7,9,7',9'-tetracis-Lycopene. 7,9,9'-tricis-Neurosporene + Quinone <=> 7,9,7',9'-tetracis-Lycopene + Hydroquinone (R09658, EC 1.3.5.6). Catalysed by zeta-carotene desaturase: 108345914.
8) 7,9,7',9'-tetracis-Lycopene <=> Lycopene (R07512, EC 5.2.1.13). Catalysed by prolycopene isomerase: 108318783.
9) From the product of step 2: 15-cis-Phytoene <=> all-trans-Phytofluene. Reaction R09692. No gene is listed for this step.
10) all-trans-Phytofluene <=> all-trans-zeta-Carotene. all-trans-Phytofluene + Acceptor <=> all-trans-zeta-Carotene + Reduced acceptor (R04787, EC 1.3.5.5). Catalysed by 15-cis-phytoene desaturase: 108318944.
11) all-trans-zeta-Carotene <=> all-trans-Neurosporene. all-trans-zeta-Carotene + Reduced acceptor + Oxygen <=> all-trans-Neurosporene + 2 H2O + Acceptor (R04798, EC 1.3.5.6). Catalysed by zeta-carotene desaturase: 108345914.
12) all-trans-Neurosporene <=> Lycopene. all-trans-Neurosporene + Reduced acceptor + Oxygen <=> Lycopene + Acceptor + 2 H2O (R04800, EC 1.3.5.6). Catalysed by zeta-carotene desaturase: 108345914.

[Photorespiration (module M00532, complete in this genome)]
1) D-Ribulose 1,5-bisphosphate <=> 2-Phosphoglycolate + 3-Phospho-D-glycerate. D-Ribulose 1,5-bisphosphate + Oxygen <=> 3-Phospho-D-glycerate + 2-Phosphoglycolate (R03140, EC 4.1.1.39). Catalysed by ribulose-bisphosphate carboxylase large chain: 128196796, 128197567, rbcL (15382635); ribulose-bisphosphate carboxylase small chain: 108322143, 108346018, 108346111.
2) 2-Phosphoglycolate <=> Glycolate. 2-Phosphoglycolate + H2O <=> Glycolate + Orthophosphate (R01334, EC 3.1.3.18). Catalysed by phosphoglycolate phosphatase: 108329624, 108343216.
3) Glycolate + Oxygen <=> Glyoxylate + Hydrogen peroxide (R00475, EC 1.1.3.15). Catalysed by (S)-2-hydroxy-acid oxidase: 108334198, 108334204.
4) Hydrogen peroxide <=> Oxygen. 2 Hydrogen peroxide <=> Oxygen + 2 H2O (R00009, EC 1.11.1.6). Catalysed by catalase: 108338322, 108342994.
5) From the product of step 3: Glyoxylate + L-Glutamate <=> 2-Oxoglutarate + Glycine. Glycine + 2-Oxoglutarate <=> Glyoxylate + L-Glutamate (R00372, EC 2.6.1.4, 2.6.1.44). Catalysed by alanine-glyoxylate transaminase / (R)-3-amino-2-methylpropionate-pyruvate transaminase: 108323918, 108328132, 108346215; alanine-glyoxylate transaminase / serine-glyoxylate transaminase / serine-pyruvate transaminase: 108343565; glutamate--glyoxylate aminotransferase: 108329166.
  Alternative to step 5: Glyoxylate => Glycine. L-Alanine + Glyoxylate <=> Pyruvate + Glycine (R00369, EC 2.6.1.44). Catalysed by alanine-glyoxylate transaminase / (R)-3-amino-2-methylpropionate-pyruvate transaminase: 108323918, 108328132, 108346215; alanine-glyoxylate transaminase / serine-glyoxylate transaminase / serine-pyruvate transaminase: 108343565; glutamate--glyoxylate aminotransferase: 108329166.
6) Glycine <=> L-Serine. 5,10-Methylenetetrahydrofolate + Glycine + H2O <=> Tetrahydrofolate + L-Serine (R00945, EC 2.1.2.1). Catalysed by glycine hydroxymethyltransferase: 108319054, 108323253, 108323873, 108329848, 108338307, 108343036, 108343402, 108345934.
7) L-Serine + Glyoxylate <=> Hydroxypyruvate + Glycine (R00588, EC 2.6.1.45). Catalysed by alanine-glyoxylate transaminase / serine-glyoxylate transaminase / serine-pyruvate transaminase: 108343565.
8) Hydroxypyruvate <=> D-Glycerate. D-Glycerate + NAD+ <=> Hydroxypyruvate + NADH + H+ (R01388, EC 1.1.1.29, 1.1.1.81). Catalysed by glycerate dehydrogenase: 108324960; glyoxylate/hydroxypyruvate reductase: 108336290, 108336291, 108337779. Alternatively: D-Glycerate + NADP+ <=> Hydroxypyruvate + NADPH + H+ (R01392, EC 1.1.1.79, 1.1.1.81). Catalysed by glyoxylate/hydroxypyruvate reductase: 108336290, 108336291, 108337779; glyoxylate/succinic semialdehyde reductase: 108322579, 108333237.
9) D-Glycerate <=> 3-Phospho-D-glycerate. ATP + D-Glycerate <=> ADP + 3-Phospho-D-glycerate (R01514, EC 2.7.1.31). Catalysed by D-glycerate 3-kinase: 108332422.
10) From the product of step 7: Glycine <=> Ammonia. Glycine + Tetrahydrofolate + NAD+ <=> 5,10-Methylenetetrahydrofolate + Ammonia + CO2 + NADH + H+ (R01221, EC 1.4.1.27). Catalysed by glycine cleavage system P protein (glycine dehydrogenase): 108330902, 108338145; dihydrolipoyl dehydrogenase: 108322220, 108323818, 108343408; glycine cleavage system T protein (aminomethyltransferase): 108321459; glycine cleavage system H protein: 108318829, 108325071, 108335331.

[Valine/isoleucine biosynthesis, pyruvate => valine / 2-oxobutanoate => isoleucine (module M00019, complete in this genome)]
1) Pyruvate <=> (S)-2-Acetolactate. (S)-2-Acetolactate + CO2 <=> 2 Pyruvate (R00226, EC 2.2.1.6). Catalysed by acetolactate synthase I/II/III large subunit: 108329887, 108343355; acetolactate synthase I/III small subunit: 108323491.
2) (S)-2-Acetolactate <=> 3-Hydroxy-3-methyl-2-oxobutanoic acid (R05071, EC 1.1.1.86). Catalysed by ketol-acid reductoisomerase: 108334178, 108340461.
3) 3-Hydroxy-3-methyl-2-oxobutanoic acid <=> (R)-2,3-Dihydroxy-3-methylbutanoate. (R)-2,3-Dihydroxy-3-methylbutanoate + NADP+ <=> 3-Hydroxy-3-methyl-2-oxobutanoic acid + NADPH + H+ (R04440, EC 1.1.1.86). Catalysed by ketol-acid reductoisomerase: 108334178, 108340461.
  Alternative to steps 2-3: (S)-2-Acetolactate => (R)-2,3-Dihydroxy-3-methylbutanoate. (R)-2,3-Dihydroxy-3-methylbutanoate + NADP+ <=> (S)-2-Acetolactate + NADPH + H+ (R04439, EC 1.1.1.86). Catalysed by ketol-acid reductoisomerase: 108334178, 108340461.
4) (R)-2,3-Dihydroxy-3-methylbutanoate <=> 3-Methyl-2-oxobutanoic acid. (R)-2,3-Dihydroxy-3-methylbutanoate <=> 3-Methyl-2-oxobutanoic acid + H2O (R04441, EC 4.2.1.9). Catalysed by dihydroxy-acid dehydratase: 108343477.
5) 3-Methyl-2-oxobutanoic acid <=> L-Valine. L-Valine + 2-Oxoglutarate <=> 3-Methyl-2-oxobutanoic acid + L-Glutamate (R01214, EC 2.6.1.42). Catalysed by branched-chain amino acid aminotransferase: 108329977, 108335980, 108337002, 108340103, 108341559.
6) New starting compound: 2-Oxobutanoate <=> (S)-2-Aceto-2-hydroxybutanoate. Pyruvate + 2-Oxobutanoate <=> (S)-2-Aceto-2-hydroxybutanoate + CO2 (R08648, EC 2.2.1.6). Catalysed by acetolactate synthase I/II/III large subunit: 108329887, 108343355; acetolactate synthase I/III small subunit: 108323491.
7) (S)-2-Aceto-2-hydroxybutanoate <=> (R)-3-Hydroxy-3-methyl-2-oxopentanoate (R05069, EC 1.1.1.86). Catalysed by ketol-acid reductoisomerase: 108334178, 108340461.
8) (R)-3-Hydroxy-3-methyl-2-oxopentanoate <=> (R)-2,3-Dihydroxy-3-methylpentanoate. (R)-2,3-Dihydroxy-3-methylpentanoate + NADP+ <=> (R)-3-Hydroxy-3-methyl-2-oxopentanoate + NADPH + H+ (R05068, EC 1.1.1.86). Catalysed by ketol-acid reductoisomerase: 108334178, 108340461.
9) (R)-2,3-Dihydroxy-3-methylpentanoate <=> (S)-3-Methyl-2-oxopentanoic acid. (R)-2,3-Dihydroxy-3-methylpentanoate <=> (S)-3-Methyl-2-oxopentanoic acid + H2O (R05070, EC 4.2.1.9). Catalysed by dihydroxy-acid dehydratase: 108343477.
10) (S)-3-Methyl-2-oxopentanoic acid <=> L-Isoleucine. L-Isoleucine + 2-Oxoglutarate <=> (S)-3-Methyl-2-oxopentanoic acid + L-Glutamate (R02199, EC 2.6.1.42). Catalysed by branched-chain amino acid aminotransferase: 108329977, 108335980, 108337002, 108340103, 108341559.

[Histidine biosynthesis, PRPP => histidine (module M00026, complete in this genome)]
1) 5-Phospho-alpha-D-ribose 1-diphosphate <=> 1-(5-Phospho-D-ribosyl)-ATP. 1-(5-Phospho-D-ribosyl)-ATP + Diphosphate <=> ATP + 5-Phospho-alpha-D-ribose 1-diphosphate (R01071, EC 2.4.2.17). Catalysed by ATP phosphoribosyltransferase: 108341765.
2) 1-(5-Phospho-D-ribosyl)-ATP <=> Phosphoribosyl-AMP. 1-(5-Phospho-D-ribosyl)-ATP + H2O <=> Phosphoribosyl-AMP + Diphosphate (R04035, EC 3.6.1.31). Catalysed by phosphoribosyl-AMP cyclohydrolase / phosphoribosyl-ATP pyrophosphohydrolase: 108346006.
3) Phosphoribosyl-AMP <=> 5-(5-Phospho-D-ribosylaminoformimino)-1-(5-phosphoribosyl)-imidazole-4-carboxamide. Phosphoribosyl-AMP + H2O <=> 5-(5-Phospho-D-ribosylaminoformimino)-1-(5-phosphoribosyl)-imidazole-4-carboxamide (R04037, EC 3.5.4.19). Catalysed by phosphoribosyl-AMP cyclohydrolase / phosphoribosyl-ATP pyrophosphohydrolase: 108346006.
4) 5-(5-Phospho-D-ribosylaminoformimino)-1-(5-phosphoribosyl)-imidazole-4-carboxamide <=> N-(5'-Phospho-D-1'-ribulosylformimino)-5-amino-1-(5''-phospho-D-ribosyl)-4-imidazolecarboxamide (R04640, EC 5.3.1.16). Catalysed by phosphoribosylformimino-5-aminoimidazole carboxamide ribotide isomerase: 108322295, 108336218.
5) N-(5'-Phospho-D-1'-ribulosylformimino)-5-amino-1-(5''-phospho-D-ribosyl)-4-imidazolecarboxamide <=> D-erythro-1-(Imidazol-4-yl)glycerol 3-phosphate. N-(5'-Phospho-D-1'-ribulosylformimino)-5-amino-1-(5''-phospho-D-ribosyl)-4-imidazolecarboxamide + L-Glutamine <=> D-erythro-1-(Imidazol-4-yl)glycerol 3-phosphate + 1-(5'-Phosphoribosyl)-5-amino-4-imidazolecarboxamide + L-Glutamate (R04558, EC 4.3.2.10). Catalysed by imidazole glycerol-phosphate synthase: 108321945.
6) D-erythro-1-(Imidazol-4-yl)glycerol 3-phosphate <=> 3-(Imidazol-4-yl)-2-oxopropyl phosphate. D-erythro-1-(Imidazol-4-yl)glycerol 3-phosphate <=> 3-(Imidazol-4-yl)-2-oxopropyl phosphate + H2O (R03457, EC 4.2.1.19). Catalysed by imidazoleglycerol-phosphate dehydratase: 108325237, 108325258.
7) 3-(Imidazol-4-yl)-2-oxopropyl phosphate <=> L-Histidinol phosphate. L-Histidinol phosphate + 2-Oxoglutarate <=> 3-(Imidazol-4-yl)-2-oxopropyl phosphate + L-Glutamate (R03243, EC 2.6.1.9). Catalysed by histidinol-phosphate aminotransferase: 108319667.
8) L-Histidinol phosphate <=> L-Histidinol. L-Histidinol phosphate + H2O <=> L-Histidinol + Orthophosphate (R03013, EC 3.1.3.15). Catalysed by inositol-phosphate phosphatase / L-galactose 1-phosphate phosphatase / histidinol-phosphatase: 108330818.
9) L-Histidinol <=> L-Histidinal. L-Histidinol + NAD+ <=> L-Histidinal + NADH + H+ (R03012, EC 1.1.1.23). Catalysed by histidinol dehydrogenase: 108319403, 108341592.
10) L-Histidinal <=> L-Histidine. L-Histidinal + H2O + NAD+ <=> L-Histidine + NADH + H+ (R01163, EC 1.1.1.23). Catalysed by histidinol dehydrogenase: 108319403, 108341592.

[Heme biosynthesis, plants and bacteria, glutamate => heme (module M00121, complete in this genome)]
1) L-Glutamate <=> L-Glutamyl-tRNA(Glu). tRNA(Glu) + L-Glutamate + ATP <=> L-Glutamyl-tRNA(Glu) + Diphosphate + AMP (R05578, EC 6.1.1.17). Catalysed by glutamyl-tRNA synthetase: 108326324, 108347672.
2) L-Glutamyl-tRNA(Glu) <=> (S)-4-Amino-5-oxopentanoate. L-Glutamyl-tRNA(Glu) + NADPH + H+ <=> (S)-4-Amino-5-oxopentanoate + tRNA(Glu) + NADP+ (R04109, EC 1.2.1.70). Catalysed by glutamyl-tRNA reductase: 108322822, 108331868, 108332504.
3) (S)-4-Amino-5-oxopentanoate <=> 5-Aminolevulinate. 5-Aminolevulinate <=> (S)-4-Amino-5-oxopentanoate (R02272, EC 5.4.3.8). Catalysed by glutamate-1-semialdehyde 2,1-aminomutase: 108331853.
4) 5-Aminolevulinate <=> Porphobilinogen. 2 5-Aminolevulinate <=> Porphobilinogen + 2 H2O (R00036, EC 4.2.1.24). Catalysed by porphobilinogen synthase: 108331727.
5) Porphobilinogen <=> Hydroxymethylbilane. 4 Porphobilinogen + H2O <=> Hydroxymethylbilane + 4 Ammonia (R00084, EC 2.5.1.61). Catalysed by hydroxymethylbilane synthase: 108319129, 108320790.
6) Hydroxymethylbilane <=> Uroporphyrinogen III. Hydroxymethylbilane <=> Uroporphyrinogen III + H2O (R03165, EC 4.2.1.75). Catalysed by uroporphyrinogen-III synthase: 108341123.
7) Uroporphyrinogen III <=> Coproporphyrinogen III. Uroporphyrinogen III <=> Coproporphyrinogen III + 4 CO2 (R03197, EC 4.1.1.37). Catalysed by uroporphyrinogen decarboxylase: 108329098.
8) Coproporphyrinogen III <=> Protoporphyrinogen IX. Coproporphyrinogen III + Oxygen <=> Protoporphyrinogen IX + 2 CO2 + 2 H2O (R03220, EC 1.3.3.3). Catalysed by coproporphyrinogen III oxidase: 108338699.
9) Protoporphyrinogen IX <=> Protoporphyrin. Protoporphyrinogen IX + 3 Oxygen <=> Protoporphyrin + 3 Hydrogen peroxide (R03222, EC 1.3.3.4). Catalysed by protoporphyrinogen/coproporphyrinogen III oxidase: 108324042, 108329073.
10) Protoporphyrin <=> Heme. Protoporphyrin + Fe2+ <=> Heme + 2 H+ (R00310, EC 4.98.1.1). Catalysed by protoporphyrin/coproporphyrin ferrochelatase: 108323905, 108331867, 108345469.

[Phylloquinone biosynthesis, chorismate (+ phytyl-PP) => phylloquinol (module M00932, complete in this genome)]
1) Chorismate <=> Isochorismate (R01717, EC 5.4.4.2). Catalysed by menaquinone-specific isochorismate synthase: 108347532; isochorismate synthase / 2-succinyl-5-enolpyruvyl-6-hydroxy-3-cyclohexene-1-carboxylate synthase / 2-succinyl-6-hydroxy-2,4-cyclohexadiene-1-carboxylate synthase / o-succinylbenzoate synthase: 108334153.
2) Isochorismate <=> 2-Succinyl-5-enolpyruvyl-6-hydroxy-3-cyclohexene-1-carboxylate. Isochorismate + 2-Oxoglutarate <=> 2-Succinyl-5-enolpyruvyl-6-hydroxy-3-cyclohexene-1-carboxylate + CO2 (R08165, EC 2.2.1.9). Catalysed by isochorismate synthase / 2-succinyl-5-enolpyruvyl-6-hydroxy-3-cyclohexene-1-carboxylate synthase / 2-succinyl-6-hydroxy-2,4-cyclohexadiene-1-carboxylate synthase / o-succinylbenzoate synthase: 108334153.
